HOT1A3_2OrMore_gapfill_model_SEED_model (wosnat/HOT1A3-model): D-Glutamine and D-glutamate metabolism
Organism: an organism or community that the file does not name
3 reactions and 3 genes.
The model file names no subsystems; reactions are grouped by the subsystem or pathway that their identifiers have in BiGG, VMH, KEGG or MetaCyc, so a group may be only a fragment of its pathway.

reaction | equation | compartment | EC | gene rule | PMID
UDP-N-acetylmuramate:L-alanine ligase (ADP-forming) | ATP + L-Alanine + UDP-MurNAc => ADP + Phosphate + H+ + UDP-N-acetylmuramoyl-L-alanine | cytosol_0 | 6.3.2.8 | ACZ81_RS14760 | -
UDP-N-acetylmuramoyl-L-alanine:D-glutamate ligase(ADP-forming) | ATP + D-Glutamate + UDP-N-acetylmuramoyl-L-alanine => ADP + Phosphate + H+ + UDP-N-acetylmuramoyl-L-alanyl-D-glutamate | cytosol_0 | 6.3.2.9 | ACZ81_RS14775 | -
D-Glutamine amidohydrolase | H2O + D-Glutamine <=> NH3 + D-Glutamate | cytosol_0 | 3.5.1.2, 3.5.1.35, 3.5.1.38 | ACZ81_RS13670 | -

Genes: ACZ81_RS14760, ACZ81_RS13670, ACZ81_RS14775